Path2Models BMID000000141990: Glutathione metabolism
Organism: Rhodococcus erythropolis (strain PR4 / NBRC 100887)
13 reactions and 16 genes.
The model assigns no subsystems; reactions are grouped by the KEGG pathway of their KEGG reaction, so a group may be only a fragment of its pathway. Arrows are two-way because the pipeline did not curate directions.

- CO(2) + D-ribulose 5-phosphate(2-) + NADPH <-> 6-phosphonatooxy-D-gluconate + NADP(+) in the intracellular. 6-phospho-D-gluconate:NADP+ 2-oxidoreductase (decarboxylating) (EC 1.1.1.-, 1.1.1.44), encoded by RER_00030 or RER_31010 or MetaCyc_GHDE_3_MONOMER or MetaCyc_GHDE_3135_MONOMER. KEGG R01528.
- H(+) + 6-O-phosphono-D-glucono-1,5-lactone + NADPH <-> NADP(+) + beta-D-glucose 6-phosphate(2-) in the intracellular. D-glucose-6-phosphate:NADP+ 1-oxidoreductase (EC 1.1.1.49), encoded by RER_30430 or MetaCyc_GHDE_3077_MONOMER. KEGG R00835, R02736.
- CO(2) + 2-oxoglutarate + NADPH <-> NADP(+) + isocitrate(3-) in the intracellular. Isocitrate:NADP+ oxidoreductase (decarboxylating) (EC 1.1.1.42), encoded by RER_20050. KEGG R00267.
- H(+) + glutathione disulfide(2-) + NADPH <-> NADP(+) + 2 glutathione in the intracellular. glutathione:NADP+ oxidoreductase (EC 1.6.4.2, 1.8.1.7), encoded by RER_26020. KEGG R00115.
- hydrogen peroxide + 2 glutathione <-> glutathione disulfide(2-) + 2 H2O in the intracellular. glutathione:hydrogen-peroxide oxidoreductase (EC 1.11.1.9), encoded by RER_10420 or MetaCyc_GHDE_1060_MONOMER. KEGG R00274.
- lipid + glutathione disulfide(2-) + 2 H2O <-> alkyl hydroperoxide + 2 glutathione in the intracellular. glutathione:lipid-hydroperoxide oxidoreductase (EC 1.11.1.12), encoded by MetaCyc_GHDE_1060_MONOMER. KEGG R03167.
- H(+) + glutathione + ADP + phosphate <-> glycine + ATP + L-gamma-glutamyl-L-cysteinate(1-) in the intracellular. gamma-L-glutamyl-L-cysteine:glycine ligase (ADP-forming) (EC 6.3.2.3), no gene assigned. KEGG R00497.
- H(+) + L-gamma-glutamyl-L-cysteinate(1-) + ADP + phosphate <-> ATP + L-cysteine zwitterion + L-glutamate in the intracellular. L-glutamate:L-cysteine gamma-ligase (ADP-forming) (EC 6.3.2.2), encoded by RER_43200 or MetaCyc_GHDE_4384_MONOMER. KEGG R00894.
- H2O + L-cysteinylglycine <-> glycine + L-cysteine zwitterion in the intracellular. L-cysteinylglycine dipeptidase (EC 3.4.11.1, 3.4.11.2, 3.4.11.23, 3.4.13.-, 3.4.13.18, 3.4.13.3), encoded by RER_32340 or RER_36150. KEGG R00899.
- H2O + R-S-Cysteinylglycine <-> S-alkyl-L-cysteine + glycine in the intracellular. R04951 (EC 3.4.11.1, 3.4.11.2, 3.4.11.23, 3.4.13.-), encoded by RER_32340 or RER_36150. KEGG R04951.
- H(+) + 5'-S-methyl-5'-thioadenosine + spermine(4+) <-> spermidine(3+) + S-adenosylmethioninaminium in the intracellular. S-adenosylmethioninamine:spermidine 3-aminopropyltransferase (EC 2.5.1.16, 2.5.1.22), encoded by RER_52200. KEGG R02869.
- H(+) + spermidine(3+) + 5'-S-methyl-5'-thioadenosine <-> putrescine + S-adenosylmethioninaminium in the intracellular. S-adenosylmethioninamine:putrescine 3-aminopropyltransferase (EC 2.5.1.16), encoded by RER_52200 or MetaCyc_GHDE_5291_MONOMER. KEGG R01920.
- H(+) + 5'-S-methyl-5'-thioadenosine + aminopropylcadaverine <-> S-adenosylmethioninaminium + cadaverine in the intracellular. S-adenosylmethioninamine:cadaverine 3-aminopropyltransferase (EC 2.5.1.16), encoded by RER_52200. KEGG R08359.

Genes: RER_00030, RER_31010, MetaCyc_GHDE_3_MONOMER, MetaCyc_GHDE_3135_MONOMER, RER_30430, MetaCyc_GHDE_3077_MONOMER, RER_52200, MetaCyc_GHDE_5291_MONOMER, RER_32340, RER_36150, RER_10420, MetaCyc_GHDE_1060_MONOMER, RER_20050, RER_43200, MetaCyc_GHDE_4384_MONOMER, RER_26020